B_wexlerae (DriesClose/Validation-PaRMMoSaHN): benzimidazolyl adenosylcobamide biosynthesis from adenosylcobinamide-GDP
Organism: an organism or community that the file does not name
6 reactions and 2 genes.

- Nicotinate ribonucleotide + Dimethylbenzimidazole <-> H+ + Niacin + alpha-Ribazole 5'-phosphate in the cytosol. Nicotinate-nucleotide:dimethylbenzimidazole phospho-D-ribosyltransferase (EC 2.4.2.21), encoded by KMAKEL_18870.
- H2O + alpha-Ribazole 5'-phosphate -> Phosphate + alpha-Ribazole in the cytosol. alpha-ribazole 5-phosphate phosphatase (EC 3.1.3.73), no gene assigned.
- alpha-Ribazole + Adenosylcobinamide-GDP <-> H+ + GMP + Calomide in the cytosol. Adenosylcobalamin 5'-phosphate synthase (EC 2.7.8.26), encoded by KMAKEL_18880.
- Nicotinate ribonucleotide + 5-hydroxybenzimidazole -> H+ + Niacin + N1-(5-Phospho-alpha-D-ribosyl)-5-hydroxybenzimidazole in the cytosol. Nicotinate-nucleotide 5-hydroxybenzimidazole phosphoribosyltransferase (EC 2.4.2.21), encoded by KMAKEL_18870.
- Adenosylcobinamide-GDP + N1-(5-Phospho-alpha-D-ribosyl)-5-hydroxybenzimidazole -> H+ + GMP + Coalpha-[alpha-(5-hydroxybenzimidazolyl)]-Cobeta-adenosylcobamide 5'-phosphate in the cytosol. adenosylcobinamide-GDP ribazoletransferase (EC 2.7.8.26), encoded by KMAKEL_18880.
- H2O + Coalpha-[alpha-(5-hydroxybenzimidazolyl)]-Cobeta-adenosylcobamide 5'-phosphate -> Phosphate + Coalpha-[alpha-(5-hydroxybenzimidazolyl)]-Cobeta-adenosylcobamide in the cytosol. adenosylcobalamin/?-ribazole phosphatase (EC 3.1.3.73), no gene assigned.

Genes: KMAKEL_18870, KMAKEL_18880